model_spneumoniaeR6 (BioSystemsUM/biomeneco): Nicotinate and nicotinamide metabolism
Organism: an organism or community that the file does not name
9 reactions and 7 genes.

reaction | equation | compartment | EC | gene rule | PMID
R00104_C3_in: ATP+NAD+=>ADP+NADP+ | ATP + NAD+ -> NADP+ + ADP | inlasmic | 2.7.1.23 | ppnK | -
R00137_C3_in: ATP+NicotinamideD-ribonucleotide+H+=>Diphosphate+NAD+ | Nicotinamide D-ribonucleotide + H+ + ATP -> Diphosphate + NAD+ | inlasmic | 2.7.7.1, 2.7.7.18 | nadD | -
R02323_C3_in: NicotinamideD-ribonucleotide+H2O+H+<=>Nicotinamide-beta-riboside+Orthophosphate | H2O + Nicotinamide D-ribonucleotide + H+ <-> Nicotinamide-beta-riboside + Orthophosphate | inlasmic | 3.1.3.5 | spr1057 | -
R02294_C3_in: Nicotinamide-beta-riboside+Orthophosphate<=>Nicotinamide+alpha-D-Ribose1-phosphate+H+ | Nicotinamide-beta-riboside + Orthophosphate <-> H+ + alpha-D-Ribose 1-phosphate + Nicotinamide | inlasmic | 2.4.2.1 | pnp or deoD | -
R02295_C3_in: NicotinateD-ribonucleoside+Orthophosphate<=>Nicotinate+alpha-D-Ribose1-phosphate+H+ | Nicotinate D-ribonucleoside + Orthophosphate <-> Nicotinate + H+ + alpha-D-Ribose 1-phosphate | inlasmic | 2.4.2.1 | pnp or deoD | -
R01724_C3_in: Nicotinate+5-Phospho-alpha-D-ribose1-diphosphate+H+=>NicotinateD-ribonucleotide+Diphosphate | 5-Phospho-alpha-D-ribose 1-diphosphate + Nicotinate + H+ -> Nicotinate D-ribonucleotide + Diphosphate | inlasmic | 2.4.2.11 | spr1277 | -
R03005_C3_in: ATP+NicotinateD-ribonucleotide=>Diphosphate+Deamino-NAD+ | ATP + Nicotinate D-ribonucleotide -> Deamino-NAD+ + Diphosphate | inlasmic | 2.7.7.1, 2.7.7.18 | nadD | -
R00189_C3_in: ATP+Deamino-NAD++NH3=>AMP+Diphosphate+NAD+ | NH3 + Deamino-NAD+ + ATP -> AMP + Diphosphate + NAD+ | inlasmic | 6.3.1.5, 6.3.5.1 | nadE | -
R03346_C3_in: NicotinateD-ribonucleotide+H2O=>NicotinateD-ribonucleoside+Orthophosphate | H2O + Nicotinate D-ribonucleotide -> Nicotinate D-ribonucleoside + Orthophosphate | inlasmic | 3.1.3.5 | spr1057 | -